Metabolic pathways - Candidatus Puniceispirillum marinum (part 6 of 7)
KEGG pathway apb01100
Organism: Candidatus Puniceispirillum marinum (Prokaryotes > Bacteria > Alphaproteobacteria > Puniceispirillum)
Projected from a reference pathway through KEGG orthologs, so not all of it need apply to this organism.
Only part of this genome's gene assignments is listed here.

## Further reactions
* 4-Coumaryl alcohol <=> p-Hydroxyphenyl lignin (R04007, EC 1.11.1.21). Catalysed by catalase-peroxidase: SAR116_1570.
* Coniferyl alcohol <=> Guaiacyl lignin (R02596, EC 1.11.1.21). Catalysed by catalase-peroxidase: SAR116_1570.
* Sinapyl alcohol <=> Syringyl lignin (R03919, EC 1.11.1.21). Catalysed by catalase-peroxidase: SAR116_1570.
* Itaconate <=> Itaconyl-CoA. ATP + Itaconate + CoA <=> ADP + Orthophosphate + Itaconyl-CoA (R02404, EC 6.2.1.5). Catalysed by succinyl-CoA synthetase alpha subunit: SAR116_1833; succinyl-CoA synthetase beta subunit: SAR116_1832.
* 2-Deoxy-5-keto-D-gluconic acid 6-phosphate <=> 2-Deoxy-5-keto-D-gluconic acid. 2-Deoxy-5-keto-D-gluconic acid + ATP <=> 2-Deoxy-5-keto-D-gluconic acid 6-phosphate + ADP (R05661, EC 2.7.1.92). Catalysed by 5-dehydro-2-deoxygluconokinase: SAR116_0273, SAR116_0279.
* GTP <=> GMP. GTP + H2O <=> GMP + Diphosphate (R00426, EC 3.6.1.9). Catalysed by nucleoside triphosphate diphosphatase: SAR116_0223.
* GTP <=> Guanosine 3'-diphosphate 5'-triphosphate. ATP + GTP <=> AMP + Guanosine 3'-diphosphate 5'-triphosphate (R00429, EC 2.7.6.5). Catalysed by GTP diphosphokinase / guanosine-3',5'-bis(diphosphate) 3'-diphosphatase: SAR116_0536.
* Guanosine 3'-diphosphate 5'-triphosphate <=> Guanosine 3',5'-bis(diphosphate). Guanosine 3'-diphosphate 5'-triphosphate + H2O <=> Guanosine 3',5'-bis(diphosphate) + Orthophosphate (R03409, EC 3.6.1.11, 3.6.1.40). Catalysed by exopolyphosphatase / guanosine-5'-triphosphate,3'-diphosphate pyrophosphatase: SAR116_1993.
* Guanosine 3',5'-bis(diphosphate) <=> GDP. Guanosine 3',5'-bis(diphosphate) + H2O <=> GDP + Diphosphate (R00336, EC 3.1.7.2). Catalysed by GTP diphosphokinase / guanosine-3',5'-bis(diphosphate) 3'-diphosphatase: SAR116_0536.
* GDP <=> GTP. GTP + Pyruvate <=> GDP + Phosphoenolpyruvate (R00430, EC 2.7.1.40). Catalysed by pyruvate kinase: SAR116_1437.
* GTP <=> 3',5'-Cyclic GMP. GTP <=> 3',5'-Cyclic GMP + Diphosphate (R00434, EC 4.6.1.1). Catalysed by adenylate cyclase: SAR116_0475, SAR116_1431.
* Guanine <=> GMP. GMP + Diphosphate <=> Guanine + 5-Phospho-alpha-D-ribose 1-diphosphate (R01229, EC 2.4.2.22, 2.4.2.8). Catalysed by hypoxanthine phosphoribosyltransferase: SAR116_1426; xanthine phosphoribosyltransferase: SAR116_1505.
* Xanthine <=> Xanthosine 5'-phosphate. Xanthosine 5'-phosphate + Diphosphate <=> Xanthine + 5-Phospho-alpha-D-ribose 1-diphosphate (R02142, EC 2.4.2.22, 2.4.2.8). Catalysed by hypoxanthine phosphoribosyltransferase: SAR116_1426; xanthine phosphoribosyltransferase: SAR116_1505.
* Xanthosine 5'-phosphate <=> Xanthosine. Xanthosine 5'-phosphate + H2O <=> Xanthosine + Orthophosphate (R02719, EC 3.1.3.5). Catalysed by 5'/3'-nucleotidase: SAR116_0411.
* dGTP <=> dGMP. dGTP + H2O <=> dGMP + Diphosphate (R01855, EC 3.6.1.-). Catalysed by XTP/dITP diphosphohydrolase: SAR116_1621.
* dGTP <=> Deoxyguanosine. dGTP + H2O <=> Deoxyguanosine + Triphosphate (R01856, EC 3.1.5.1). Catalysed by dGTPase: SAR116_0422.
* Deoxyguanosine <=> dGMP. dGMP + H2O <=> Deoxyguanosine + Orthophosphate (R01968, EC 3.1.3.5, 3.1.3.89). Catalysed by 5'/3'-nucleotidase: SAR116_0411; 5'-nucleotidase: SAR116_0660.
* Dihydrofolate <=> Folate. Dihydrofolate + NAD+ <=> Folate + NADH + H+ (R02235, EC 1.5.1.3). Catalysed by dihydrofolate reductase: SAR116_0720.
* Folate <=> Tetrahydrofolate. Tetrahydrofolate + 2 NAD+ <=> Folate + 2 NADH + 2 H+ (R00937, EC 1.5.1.3). Catalysed by dihydrofolate reductase: SAR116_0720.
* Folinic acid <=> 5,10-Methenyltetrahydrofolate. ATP + Folinic acid + H+ <=> ADP + Orthophosphate + 5,10-Methenyltetrahydrofolate (R02301, EC 6.3.3.2). Catalysed by 5-formyltetrahydrofolate cyclo-ligase: SAR116_2289.
* Tetrahydrofolate <=> 10-Formyltetrahydrofolate. L-Methionyl-tRNA + 10-Formyltetrahydrofolate <=> Tetrahydrofolate + N-Formylmethionyl-tRNA (R03940, EC 2.1.2.9). Catalysed by methionyl-tRNA formyltransferase: SAR116_1494.
* Tetrahydrofolate <=> 5,10-Methenyltetrahydrofolate. 5'-Phosphoribosylglycinamide + 5,10-Methenyltetrahydrofolate + H2O <=> 5'-Phosphoribosyl-N-formylglycinamide + Tetrahydrofolate (R04326, EC 2.1.2.2). Catalysed by phosphoribosylglycinamide formyltransferase 1: SAR116_0627.
* Folate <=> Tetrahydrofolate. Tetrahydrofolate + 2 NADP+ <=> Folate + 2 NADPH + 2 H+ (R00940, EC 1.5.1.3). Catalysed by dihydrofolate reductase: SAR116_0720.
* Dihydrofolate <=> Folate. Dihydrofolate + NADP+ <=> Folate + NADPH + H+ (R02236, EC 1.5.1.3). Catalysed by dihydrofolate reductase: SAR116_0720.
* L-Methionine <=> Methanethiol. O-Acetyl-L-homoserine + Methanethiol <=> L-Methionine + Acetate (R00651, EC 2.5.1.49). Catalysed by O-acetylhomoserine (thiol)-lyase: SAR116_0495, SAR116_1177.
* Methanethiol <=> Hydrogen sulfide. Methanethiol + Oxygen + H2O <=> Hydrogen sulfide + Formaldehyde + Hydrogen peroxide (R01851, EC 1.8.3.4). Catalysed by methanethiol oxidase: SAR116_0298.
* Thiosulfate <=> Sulfite. Thiosulfate + Cyanide ion <=> Sulfite + Thiocyanate (R01931, EC 2.8.1.1). Catalysed by thiosulfate/3-mercaptopyruvate sulfurtransferase: SAR116_0447, SAR116_1454.
* Adenylyl sulfate <=> P1,P4-Bis(5'-adenosyl)tetraphosphate. Adenylyl sulfate + ATP <=> Sulfate + P1,P4-Bis(5'-adenosyl)tetraphosphate (R01618, EC 2.7.7.53). Catalysed by ATP adenylyltransferase: SAR116_1362.
* Adenosine <=> Adenine. Adenosine + Orthophosphate <=> Adenine + alpha-D-Ribose 1-phosphate (R01561, EC 2.4.2.1). Catalysed by purine-nucleoside/S-methyl-5'-thioadenosine phosphorylase / adenosine deaminase: SAR116_2195.
* AMP <=> Adenine. AMP + Diphosphate <=> Adenine + 5-Phospho-alpha-D-ribose 1-diphosphate (R00190, EC 2.4.2.7). Catalysed by adenine phosphoribosyltransferase: SAR116_1668.
* P1,P4-Bis(5'-adenosyl)tetraphosphate <=> ADP. ADP + ATP <=> Orthophosphate + P1,P4-Bis(5'-adenosyl)tetraphosphate (R00126, EC 2.7.7.53). Catalysed by ATP adenylyltransferase: SAR116_1362.
* ATP <=> AMP. ATP + H2O <=> AMP + Diphosphate (R00087, EC 3.6.1.9). Catalysed by nucleoside triphosphate diphosphatase: SAR116_0223.
* ATP <=> 3',5'-Cyclic AMP. ATP <=> 3',5'-Cyclic AMP + Diphosphate (R00089, EC 4.6.1.1). Catalysed by adenylate cyclase: SAR116_0475, SAR116_1431.
* dATP <=> dADP. dATP + Pyruvate <=> dADP + Phosphoenolpyruvate (R01138, EC 2.7.1.40). Catalysed by pyruvate kinase: SAR116_1437.
* dADP <=> dAMP. ATP + dAMP <=> ADP + dADP (R01547, EC 2.7.4.3). Catalysed by adenylate kinase: SAR116_2412.
* dAMP <=> Deoxyadenosine. dAMP + H2O <=> Deoxyadenosine + Orthophosphate (R02088, EC 3.1.3.5, 3.1.3.89). Catalysed by 5'/3'-nucleotidase: SAR116_0411; 5'-nucleotidase: SAR116_0660.
* Sulfite <=> Sulfate. Sulfite + Quinone + H2O <=> Sulfate + Hydroquinone (R11487, EC 1.8.5.6). Catalysed by sulfite dehydrogenase (quinone) subunit SoeA: SAR116_2105.
* Methanesulfonic acid <=> Sulfite. Methanesulfonic acid + NADH + H+ + Oxygen <=> Formaldehyde + NAD+ + Sulfite + H2O (R09513, EC 1.14.13.111). Catalysed by toluene monooxygenase system ferredoxin subunit: SAR116_2104; methanesulfonate monooxygenase subunit alpha: SAR116_2102, SAR116_2109; methanesulfonate monooxygenase subunit beta: SAR116_2103.
* Cob(I)yrinate a,c diamide <=> Adenosyl cobyrinate a,c diamide. Cob(I)yrinate a,c diamide + ATP <=> Adenosyl cobyrinate a,c diamide + Triphosphate (R05220, EC 2.5.1.17). Catalysed by cob(I)alamin adenosyltransferase: SAR116_1871; cob(I)alamin adenosyltransferase: SAR116_0570.
* 1-(5'-Phosphoribosyl)-5-amino-4-imidazolecarboxamide <=> 5-Amino-4-imidazolecarboxyamide. 1-(5'-Phosphoribosyl)-5-amino-4-imidazolecarboxamide + Diphosphate <=> 5-Amino-4-imidazolecarboxyamide + 5-Phospho-alpha-D-ribose 1-diphosphate (R04378, EC 2.4.2.7). Catalysed by adenine phosphoribosyltransferase: SAR116_1668.
* IMP <=> Hypoxanthine. IMP + Diphosphate <=> Hypoxanthine + 5-Phospho-alpha-D-ribose 1-diphosphate (R01132, EC 2.4.2.8). Catalysed by hypoxanthine phosphoribosyltransferase: SAR116_1426.
* Dimethylallyl diphosphate <=> tRNA containing 6-isopentenyladenosine. Dimethylallyl diphosphate + tRNA adenine <=> Diphosphate + tRNA containing 6-isopentenyladenosine (R01122, EC 2.5.1.75). Catalysed by tRNA dimethylallyltransferase: SAR116_0714.
* alpha-D-Glucose <=> D-Fructose (R00878, EC 5.3.1.5). Catalysed by xylose isomerase: SAR116_0264.
* D-Fructose <=> D-Fructose 6-phosphate. ATP + D-Fructose <=> ADP + D-Fructose 6-phosphate (R00760, EC 2.7.1.4). Catalysed by fructokinase: SAR116_0620, SAR116_0973.
* D-Fructose 1-phosphate <=> Glycerone phosphate. D-Fructose 1-phosphate <=> Glycerone phosphate + D-Glyceraldehyde (R02568, EC 4.1.2.13). Catalysed by fructose-bisphosphate aldolase, class II: SAR116_0281, SAR116_1412.
* alpha-D-Glucose <=> beta-D-Glucose (R01602, EC 5.1.3.3). Catalysed by aldose 1-epimerase: SAR116_0583.
* beta-D-Glucose <=> beta-D-Glucose 6-phosphate. ATP + beta-D-Glucose <=> ADP + beta-D-Glucose 6-phosphate (R01600, EC 2.7.1.2). Catalysed by glucokinase: SAR116_1985.
* CTP <=> CMP. CTP + H2O <=> CMP + Diphosphate (R00515, EC 3.6.1.9, 3.6.1.-). Catalysed by nucleoside triphosphate diphosphatase: SAR116_0223; nucleoside triphosphate pyrophosphatase: SAR116_1315, SAR116_1638.
* CMP <=> Cytidine. CMP + H2O <=> Cytidine + Orthophosphate (R00511, EC 3.1.3.5). Catalysed by 5'/3'-nucleotidase: SAR116_0411.
* Cytidine <=> Uridine. Cytidine + H2O <=> Uridine + Ammonia (R01878, EC 3.5.4.5). Catalysed by cytidine deaminase: SAR116_1610.
* Uracil <=> Pseudouridine 5'-phosphate. Uracil + D-Ribose 5-phosphate <=> Pseudouridine 5'-phosphate + H2O (R01055, EC 4.2.1.70). Catalysed by pseudouridylate synthase: SAR116_0037.
* CDP <=> CMP. ATP + CMP <=> ADP + CDP (R00512, EC 2.7.4.25). Catalysed by CMP/dCMP kinase: SAR116_1251.
* dCTP <=> dUTP. dCTP + H2O <=> dUTP + Ammonia (R02325, EC 3.5.4.13). Catalysed by dCTP deaminase: SAR116_1881.
* dUDP <=> dUMP. ATP + dUMP <=> ADP + dUDP (R02098, EC 2.7.4.9). Catalysed by dTMP kinase: SAR116_0356.
* (S)-5-Amino-3-oxohexanoic acid <=> L-3-Aminobutyryl-CoA. (S)-5-Amino-3-oxohexanoic acid + Acetyl-CoA <=> L-3-Aminobutyryl-CoA + Acetoacetate (R10564, EC 2.3.1.247). Catalysed by 3-keto-5-aminohexanoate cleavage enzyme: SAR116_1347.
* D-Lysine <=> 6-Amino-2-oxohexanoate. D-Lysine + 2-Oxo acid <=> 6-Amino-2-oxohexanoate + D-Amino acid (R02851, EC 2.6.1.21). Catalysed by D-alanine transaminase: SAR116_0792.
* L-Serine <=> 5,10-Methylenetetrahydromethanopterin. L-Serine + 5,6,7,8-Tetrahydromethanopterin <=> 5,10-Methylenetetrahydromethanopterin + Glycine + H2O (R09099, EC 2.1.2.1). Catalysed by glycine hydroxymethyltransferase: SAR116_0161.
* Uroporphyrinogen I <=> Coproporphyrinogen I. Uroporphyrinogen I <=> Coproporphyrinogen I + 4 CO2 (R04972, EC 4.1.1.37). Catalysed by uroporphyrinogen decarboxylase: SAR116_1641.
* Heme <=> Heme O. Heme + H2O + trans,trans-Farnesyl diphosphate <=> Heme O + Diphosphate (R07411, EC 2.5.1.141). Catalysed by heme o synthase: SAR116_1118.
* Heme O <=> Heme A. Heme O + H2O + 2 Acceptor <=> Heme A + 2 Reduced acceptor (R07412, EC 1.17.99.9). Catalysed by heme a synthase: SAR116_1891.
* Hydroxyproline <=> L-1-Pyrroline-3-hydroxy-5-carboxylate. Hydroxyproline + NAD+ <=> L-1-Pyrroline-3-hydroxy-5-carboxylate + NADH + H+ (R03291, EC 1.5.1.2). Catalysed by pyrroline-5-carboxylate reductase: SAR116_2200.
* Hydroxyproline <=> L-1-Pyrroline-3-hydroxy-5-carboxylate. Hydroxyproline + NADP+ <=> L-1-Pyrroline-3-hydroxy-5-carboxylate + NADPH + H+ (R03293, EC 1.5.1.2). Catalysed by pyrroline-5-carboxylate reductase: SAR116_2200.
* UMP <=> UTP. UTP + H2O <=> UMP + Diphosphate (R00662, EC 3.6.1.9, 3.6.1.-). Catalysed by nucleoside triphosphate diphosphatase: SAR116_0223; nucleoside triphosphate pyrophosphatase: SAR116_1315, SAR116_1638.
* UMP <=> Uridine. UMP + H2O <=> Uridine + Orthophosphate (R00963, EC 3.1.3.5). Catalysed by 5'/3'-nucleotidase: SAR116_0411.
* UMP <=> Uracil. UMP + Diphosphate <=> Uracil + 5-Phospho-alpha-D-ribose 1-diphosphate (R00966, EC 2.4.2.9). Catalysed by uracil phosphoribosyltransferase: SAR116_1611.
* Thiamin diphosphate <=> Thiamin triphosphate. Thiamin diphosphate + ADP <=> Thiamin triphosphate + AMP (R11319, EC 2.7.4.3). Catalysed by adenylate kinase: SAR116_2412.
* Inositol 1-phosphate <=> myo-Inositol. Inositol 1-phosphate + H2O <=> myo-Inositol + Orthophosphate (R01185, EC 3.1.3.25). Catalysed by myo-inositol-1(or 4)-monophosphatase: SAR116_2283.
* myo-Inositol <=> 2,4,6/3,5-Pentahydroxycyclohexanone. myo-Inositol + NAD+ <=> 2,4,6/3,5-Pentahydroxycyclohexanone + NADH + H+ (R01183, EC 1.1.1.18). Catalysed by myo-inositol 2-dehydrogenase / D-chiro-inositol 1-dehydrogenase: SAR116_0266.
* 2,4,6/3,5-Pentahydroxycyclohexanone <=> 3D-3,5/4-Trihydroxycyclohexane-1,2-dione. 2,4,6/3,5-Pentahydroxycyclohexanone <=> 3D-3,5/4-Trihydroxycyclohexane-1,2-dione + H2O (R02782, EC 4.2.1.44). Catalysed by inosose dehydratase: SAR116_0277.
* 3D-3,5/4-Trihydroxycyclohexane-1,2-dione <=> 5-Deoxy-D-glucuronate. 3D-3,5/4-Trihydroxycyclohexane-1,2-dione + H2O <=> 5-Deoxy-D-glucuronate (R08603, EC 3.7.1.22). Catalysed by 3D-(3,5/4)-trihydroxycyclohexane-1,2-dione acylhydrolase (decyclizing): SAR116_0274.
* 5-Deoxy-D-glucuronate <=> 2-Deoxy-5-keto-D-gluconic acid (R08503, EC 5.3.1.30). Catalysed by 5-deoxy-glucuronate isomerase: SAR116_0275, SAR116_0280.
* 3,4-Dihydroxybenzoate <=> 4-Carboxy-2-hydroxymuconate semialdehyde. 3,4-Dihydroxybenzoate + Oxygen <=> 4-Carboxy-2-hydroxymuconate semialdehyde (R01632, EC 1.13.11.8). Catalysed by protocatechuate 4,5-dioxygenase, alpha chain: SAR116_0935; protocatechuate 4,5-dioxygenase, beta chain: SAR116_0936.
* 4-Hydroxybenzoate <=> 3,4-Dihydroxybenzoate. 4-Hydroxybenzoate + Oxygen + NADPH + H+ <=> 3,4-Dihydroxybenzoate + NADP+ + H2O (R01298, EC 1.14.13.2). Catalysed by p-hydroxybenzoate 3-monooxygenase: SAR116_0798.
* 2-Polyprenyl-6-methoxy-1,4-benzoquinone <=> 2-Polyprenyl-3-methyl-6-methoxy-1,4-benzoquinone. 2-Polyprenyl-6-methoxy-1,4-benzoquinone + S-Adenosyl-L-methionine <=> 2-Polyprenyl-3-methyl-6-methoxy-1,4-benzoquinone + S-Adenosyl-L-homocysteine (R08774). Catalysed by demethylmenaquinone methyltransferase / 2-methoxy-6-polyprenyl-1,4-benzoquinol methylase: SAR116_1563.
* 2-Polyprenyl-3-methyl-6-methoxy-1,4-benzoquinone <=> 2-Polyprenyl-3-methyl-5-hydroxy-6-methoxy-1,4-benzoquinone. 2-Polyprenyl-3-methyl-6-methoxy-1,4-benzoquinone + Reduced acceptor + Oxygen <=> 2-Polyprenyl-3-methyl-5-hydroxy-6-methoxy-1,4-benzoquinone + Acceptor + H2O (R08775, EC 1.14.13.-). Catalysed by 3-demethoxyubiquinol 3-hydroxylase: SAR116_1150.
* meso-2,6-Diaminoheptanedioate <=> UDP-N-acetylmuramoyl-L-alanyl-gamma-D-glutamyl-meso-2,6-diaminopimelate. ATP + UDP-N-acetylmuramoyl-L-alanyl-D-glutamate + meso-2,6-Diaminoheptanedioate <=> ADP + Orthophosphate + UDP-N-acetylmuramoyl-L-alanyl-gamma-D-glutamyl-meso-2,6-diaminopimelate (R02788, EC 6.3.2.13). Catalysed by UDP-N-acetylmuramoyl-L-alanyl-D-glutamate--2,6-diaminopimelate ligase: SAR116_2339.
* UDP-N-acetylmuramoyl-L-alanyl-gamma-D-glutamyl-meso-2,6-diaminopimelate <=> UDP-N-acetylmuramoyl-L-alanyl-D-glutamyl-6-carboxy-L-lysyl-D-alanyl-D-alanine. ATP + UDP-N-acetylmuramoyl-L-alanyl-gamma-D-glutamyl-meso-2,6-diaminopimelate + D-Alanyl-D-alanine <=> ADP + Orthophosphate + UDP-N-acetylmuramoyl-L-alanyl-D-glutamyl-6-carboxy-L-lysyl-D-alanyl-D-alanine (R04617, EC 6.3.2.10). Catalysed by UDP-N-acetylmuramoyl-tripeptide--D-alanyl-D-alanine ligase: SAR116_2338.
* UDP-N-acetylmuramoyl-L-alanyl-D-glutamyl-6-carboxy-L-lysyl-D-alanyl-D-alanine <=> Undecaprenyl-diphospho-N-acetylmuramoyl-L-alanyl-D-glutamyl-meso-2,6-diaminopimeloyl-D-alanyl-D-alanine. UDP-N-acetylmuramoyl-L-alanyl-D-glutamyl-6-carboxy-L-lysyl-D-alanyl-D-alanine + di-trans,poly-cis-Undecaprenyl phosphate <=> UMP + Undecaprenyl-diphospho-N-acetylmuramoyl-L-alanyl-D-glutamyl-meso-2,6-diaminopimeloyl-D-alanyl-D-alanine (R05630, EC 2.7.8.13). Catalysed by phospho-N-acetylmuramoyl-pentapeptide-transferase: SAR116_2337.
* Undecaprenyl-diphospho-N-acetylmuramoyl-L-alanyl-D-glutamyl-meso-2,6-diaminopimeloyl-D-alanyl-D-alanine <=> Undecaprenyl-diphospho-N-acetylmuramoyl-(N-acetylglucosamine)-L-alanyl-D-glutamyl-meso-2,6-diaminopimeloyl-D-alanyl-D-alanine. Undecaprenyl-diphospho-N-acetylmuramoyl-L-alanyl-D-glutamyl-meso-2,6-diaminopimeloyl-D-alanyl-D-alanine + UDP-N-acetyl-alpha-D-glucosamine <=> Undecaprenyl-diphospho-N-acetylmuramoyl-(N-acetylglucosamine)-L-alanyl-D-glutamyl-meso-2,6-diaminopimeloyl-D-alanyl-D-alanine + UDP (R05032, EC 2.4.1.227). Catalysed by UDP-N-acetylglucosamine--N-acetylmuramyl-(pentapeptide) pyrophosphoryl-undecaprenol N-acetylglucosamine transferase: SAR116_2334.
* UDP-glucose <=> D-Glucose 1-phosphate. UDP-glucose + H2O <=> UMP + D-Glucose 1-phosphate (R00287, EC 3.6.1.9). Catalysed by nucleoside triphosphate diphosphatase: SAR116_0223.
* D-Glucuronolactone <=> D-Glucarate. D-Glucuronolactone + NAD+ + 2 H2O <=> D-Glucarate + NADH + H+ (R02957, EC 1.2.1.3). Catalysed by aldehyde dehydrogenase (NAD+): SAR116_0754, SAR116_1715, SAR116_2169.
* O-Succinyl-L-homoserine <=> L-Homocysteine. O-Succinyl-L-homoserine + Hydrogen sulfide <=> L-Homocysteine + Succinate (R01288, EC 2.5.1.-). Catalysed by O-succinylhomoserine sulfhydrylase: SAR116_1552.
* Indole-3-acetaldehyde <=> Indole-3-acetate. Indole-3-acetaldehyde + NAD+ + H2O <=> Indole-3-acetate + NADH + H+ (R02678, EC 1.2.1.3). Catalysed by aldehyde dehydrogenase (NAD+): SAR116_0754, SAR116_1715, SAR116_2169.
* (Indol-3-yl)acetamide <=> Indole-3-acetate. (Indol-3-yl)acetamide + H2O <=> Indole-3-acetate + Ammonia (R03096, EC 3.5.1.4). Catalysed by amidase: SAR116_1728.
* 3-Hydroxyanthranilate <=> Cinnavalininate. 2 3-Hydroxyanthranilate + 4 Oxygen <=> Cinnavalininate + 2 Superoxide + 2 Hydrogen peroxide + 2 H+ (R02670, EC 1.11.1.21). Catalysed by catalase-peroxidase: SAR116_1570.
* Nicotinate D-ribonucleotide <=> Nicotinate. Nicotinate D-ribonucleotide + Diphosphate + ADP + Orthophosphate <=> Nicotinate + 5-Phospho-alpha-D-ribose 1-diphosphate + ATP + H2O + H+ (R01724, EC 6.3.4.21). Catalysed by nicotinate phosphoribosyltransferase: SAR116_0681.
* Nicotinate <=> Nicotinamide. Nicotinamide + H2O <=> Nicotinate + Ammonia (R01268, EC 3.5.1.19). Catalysed by nicotinamidase/pyrazinamidase: SAR116_2021.
* Nicotinate D-ribonucleotide <=> Deamino-NAD+. Deamino-NAD+ + H2O <=> AMP + Nicotinate D-ribonucleotide (R03004, EC 3.6.1.9). Catalysed by nucleoside triphosphate diphosphatase: SAR116_0223.
* Nicotinate D-ribonucleotide <=> Nicotinate D-ribonucleoside. Nicotinate D-ribonucleotide + H2O <=> Nicotinate D-ribonucleoside + Orthophosphate (R03346, EC 3.1.3.5). Catalysed by 5'/3'-nucleotidase: SAR116_0411.
* NAD+ <=> NADP+. ATP + NAD+ <=> ADP + NADP+ (R00104, EC 2.7.1.23). Catalysed by NAD+ kinase: SAR116_0024.
* NAD+ <=> Nicotinamide. NAD+ + Histone N6-acetyl-L-lysine + H2O <=> Nicotinamide + Histone-L-lysine + O-Acetyl-ADP-ribose + H+ (R10633, EC 2.3.1.286). Catalysed by NAD-dependent protein deacetylase/lipoamidase: SAR116_2512.
* NAD+ <=> Nicotinamide. NAD+ + Protein N6-acetyl-L-lysine + H2O <=> Nicotinamide + Protein lysine + O-Acetyl-ADP-ribose + H+ (R10634, EC 2.3.1.286). Catalysed by NAD-dependent protein deacetylase/lipoamidase: SAR116_2512.
* NAD+ <=> NADP+. NADPH + NAD+ + H+ <=> NADP+ + NADH + H+ (R13176, EC 7.1.1.1). Catalysed by proton-translocating NAD(P)+ transhydrogenase subunit alpha: SAR116_1340, SAR116_1341; proton-translocating NAD(P)+ transhydrogenase subunit beta: SAR116_1339.
* dGDP <=> dGTP. dGTP + Pyruvate <=> dGDP + Phosphoenolpyruvate (R01858, EC 2.7.1.40). Catalysed by pyruvate kinase: SAR116_1437.
* dGDP <=> dGMP. ATP + dGMP <=> ADP + dGDP (R02090, EC 2.7.4.8). Catalysed by guanylate kinase: SAR116_0636.
* dCDP <=> dCMP. ATP + dCMP <=> ADP + dCDP (R01665, EC 2.7.4.25). Catalysed by CMP/dCMP kinase: SAR116_1251.
* L-Alanine <=> Pyruvate. L-Alanine + NAD+ + H2O <=> Pyruvate + Ammonia + NADH + H+ (R00396, EC 1.4.1.1). Catalysed by alanine dehydrogenase: SAR116_2542.
* L-Alanine <=> D-Alanine (R00401, EC 5.1.1.1). Catalysed by alanine racemase: SAR116_0646.
* Formate <=> CO2. Formate + NAD+ <=> H+ + CO2 + NADH (R00519, EC 1.17.1.9). Catalysed by formate dehydrogenase major subunit: SAR116_0082; formate dehydrogenase beta subunit: SAR116_0083.
* 4-Guanidinobutanamide <=> 4-Guanidinobutanoate. 4-Guanidinobutanamide + H2O <=> 4-Guanidinobutanoate + Ammonia (R03180, EC 3.5.1.4). Catalysed by amidase: SAR116_1728.
* 4-Guanidinobutanoate <=> 4-Aminobutanoate. 4-Guanidinobutanoate + H2O <=> 4-Aminobutanoate + Urea (R01990, EC 3.5.3.7). Catalysed by guanidinobutyrase: SAR116_2014.
* D-Arginine <=> 5-Guanidino-2-oxopentanoate. D-Arginine + 2-Oxo acid <=> 5-Guanidino-2-oxopentanoate + D-Amino acid (R02924, EC 2.6.1.21). Catalysed by D-alanine transaminase: SAR116_0792.
* Indole <=> L-Tryptophan. L-Serine + Indole <=> L-Tryptophan + H2O (R00674, EC 4.2.1.20). Catalysed by tryptophan synthase alpha chain: SAR116_1257; tryptophan synthase beta chain: SAR116_1256.
* Pyridoxal phosphate <=> Pyridoxamine phosphate. Pyridoxamine phosphate + H2O + Oxygen <=> Pyridoxal phosphate + Ammonia + Hydrogen peroxide (R00277, EC 1.4.3.5). Catalysed by pyridoxamine 5'-phosphate oxidase: SAR116_1060.
* Pyridoxamine phosphate <=> Pyridoxamine. ATP + Pyridoxamine <=> ADP + Pyridoxamine phosphate (R02493, EC 2.7.1.35). Catalysed by pyridoxine kinase: SAR116_1825.
* D-Gluconic acid <=> 6-Phospho-D-gluconate. ATP + D-Gluconic acid <=> ADP + 6-Phospho-D-gluconate (R01737, EC 2.7.1.12). Catalysed by gluconokinase: SAR116_0908.
* O-Phospho-L-serine <=> L-Cysteine. O-Phospho-L-serine + Hydrogen sulfide <=> L-Cysteine + Orthophosphate (R07274, EC 2.5.1.47). Catalysed by cysteine synthase: SAR116_0446.
* Thiamine <=> 5-(2-Hydroxyethyl)-4-methylthiazole + 4-Amino-5-hydroxymethyl-2-methylpyrimidine. Thiamine + H2O <=> 4-Amino-5-hydroxymethyl-2-methylpyrimidine + 5-(2-Hydroxyethyl)-4-methylthiazole + H+ (R02133, EC 3.5.99.2). Catalysed by thiaminase (transcriptional activator TenA): SAR116_1969, SAR116_1970.
* 4-Amino-5-aminomethyl-2-methylpyrimidine <=> 4-Amino-5-hydroxymethyl-2-methylpyrimidine. 4-Amino-5-aminomethyl-2-methylpyrimidine + H2O <=> 4-Amino-5-hydroxymethyl-2-methylpyrimidine + Ammonia (R09993, EC 3.5.99.2). Catalysed by thiaminase (transcriptional activator TenA): SAR116_1969, SAR116_1970.
* Thymidine <=> dTMP. ATP + Thymidine <=> ADP + dTMP (R01567, EC 2.7.1.21). Catalysed by thymidine kinase: SAR116_1612.
* dTTP <=> dTMP. dTTP + H2O <=> dTMP + Diphosphate (R11323, EC 3.6.1.9, 3.6.1.-). Catalysed by nucleoside triphosphate diphosphatase: SAR116_0223; nucleoside triphosphate pyrophosphatase: SAR116_1315, SAR116_1638.
* Thymidine <=> dTMP. dTMP + H2O <=> Thymidine + Orthophosphate (R01569, EC 3.1.3.5, 3.1.3.89). Catalysed by 5'/3'-nucleotidase: SAR116_0411; 5'-nucleotidase: SAR116_0660.
* Toluene <=> 4-Cresol. Toluene + NADH + H+ + Oxygen <=> 4-Cresol + NAD+ + H2O (R05666, EC 1.14.13.236). Catalysed by toluene monooxygenase system ferredoxin subunit: SAR116_2104.
* 3-Hydroxypimeloyl-CoA <=> 3-Oxopimeloyl-CoA. 3-Hydroxypimeloyl-CoA + NAD+ <=> 3-Oxopimeloyl-CoA + NADH + H+ (R05305, EC 1.1.1.35). Catalysed by 3-hydroxyacyl-CoA dehydrogenase / enoyl-CoA hydratase / 3-hydroxybutyryl-CoA epimerase: SAR116_0556.
* Biotin <=> Biotinyl-5'-AMP. ATP + Biotin <=> Diphosphate + Biotinyl-5'-AMP (R01074, EC 6.3.4.15). Catalysed by BirA family transcriptional regulator, biotin operon repressor / biotin---[acetyl-CoA-carboxylase] ligase: SAR116_0155.
* Biotinyl-5'-AMP <=> Holo-[carboxylase]. Biotinyl-5'-AMP + Apo-[carboxylase] <=> AMP + Holo-[carboxylase] (R05145, EC 6.3.4.15). Catalysed by BirA family transcriptional regulator, biotin operon repressor / biotin---[acetyl-CoA-carboxylase] ligase: SAR116_0155.
* (S)-Ureidoglycolate <=> Urea. (S)-Ureidoglycolate <=> Glyoxylate + Urea (R00776, EC 4.3.2.3). Catalysed by ureidoglycolate lyase: SAR116_1374.
* Urea <=> Urea-1-carboxylate. ATP + Urea + HCO3- <=> ADP + Orthophosphate + Urea-1-carboxylate (R00774, EC 6.3.4.6). Catalysed by urea/guanidine carboxylase: SAR116_1775.
* HCO3- <=> CO2. HCO3- + H+ <=> CO2 + H2O (R10092, EC 4.2.1.1). Catalysed by carbonic anhydrase: SAR116_2462.
* 4a-Hydroxytetrahydrobiopterin <=> Dihydrobiopterin. 4a-Hydroxytetrahydrobiopterin <=> Dihydrobiopterin + H2O (R04734, EC 4.2.1.96). Catalysed by 4a-hydroxytetrahydrobiopterin dehydratase: SAR116_0738, SAR116_1939.
* Tetrahydrobiopterin <=> 7,8-Dihydrobiopterin. Tetrahydrobiopterin + NADP+ <=> 7,8-Dihydrobiopterin + NADPH + H+ (R11765, EC 1.5.1.3). Catalysed by dihydrofolate reductase: SAR116_0720.
* 2-Hydroxy-5-carboxymethylmuconate semialdehyde <=> 5-Carboxymethyl-2-hydroxymuconate. 2-Hydroxy-5-carboxymethylmuconate semialdehyde + NADP+ + H2O <=> 5-Carboxymethyl-2-hydroxymuconate + NADPH + H+ (R04419, EC 1.1.1.312). Catalysed by 2-hydroxy-4-carboxymuconate semialdehyde hemiacetal dehydrogenase: SAR116_0937.
* S-(Hydroxymethyl)glutathione <=> S-Formylglutathione. S-(Hydroxymethyl)glutathione + NAD+ <=> S-Formylglutathione + NADH + H+ (R06983, EC 1.1.1.284). Catalysed by S-(hydroxymethyl)glutathione dehydrogenase / alcohol dehydrogenase: SAR116_2012.
* S-Formylglutathione <=> Formate. S-Formylglutathione + H2O <=> Formate + Glutathione (R00527, EC 3.1.2.12). Catalysed by S-formylglutathione hydrolase: SAR116_2013.
* Methylamine <=> N-Methyl-L-glutamate. Methylamine + L-Glutamate <=> Ammonia + N-Methyl-L-glutamate (R01586, EC 2.1.1.21). Catalysed by methylamine---glutamate N-methyltransferase subunit A: SAR116_1710; methylamine---glutamate N-methyltransferase subunit B: SAR116_1709; methylamine---glutamate N-methyltransferase subunit C: SAR116_1708.
* N-Methyl-L-glutamate <=> Formaldehyde. N-Methyl-L-glutamate + Acceptor + H2O <=> L-Glutamate + Formaldehyde + Reduced acceptor (R00609, EC 1.5.99.5). Catalysed by methylglutamate dehydrogenase subunit A: SAR116_0243; methylglutamate dehydrogenase subunit B: SAR116_0242; methylglutamate dehydrogenase subunit C: SAR116_0241; methylglutamate dehydrogenase subunit D: SAR116_0240.
* (GalNAc)2 (GlcA)1 (S)2 <=> DWA-2. G12336 + H2O <=> DWA-2 + N-Acetylgalactosamine 4-sulfate (R07825, EC 3.2.1.35). Catalysed by hyaluronoglucosaminidase: SAR116_2153.
* Molybdoenzyme molybdenum cofactor <=> Guanylyl molybdenum cofactor. Molybdoenzyme molybdenum cofactor + GTP <=> Guanylyl molybdenum cofactor + Diphosphate (R11581, EC 2.7.7.77). Catalysed by molybdenum cofactor guanylyltransferase: SAR116_0026.
* Molybdoenzyme molybdenum cofactor <=> Cytidylyl molybdenum cofactor. Molybdoenzyme molybdenum cofactor + CTP <=> Cytidylyl molybdenum cofactor + Diphosphate (R11582, EC 2.7.7.76). Catalysed by molybdenum cofactor cytidylyltransferase: SAR116_1982.
* 5-Oxoproline <=> L-Glutamate. ATP + 5-Oxoproline + 2 H2O <=> ADP + Orthophosphate + L-Glutamate (R00251, EC 3.5.2.9). Catalysed by 5-oxoprolinase (ATP-hydrolysing): SAR116_0487; 5-oxoprolinase (ATP-hydrolysing) subunit A: SAR116_1772.
* Propanoate <=> Propanoyl-CoA. ATP + Propanoate + CoA <=> AMP + Diphosphate + Propanoyl-CoA (R00925, EC 6.2.1.1, 6.2.1.17). Catalysed by acetyl-CoA synthetase: SAR116_1878; propionyl-CoA synthetase: SAR116_0786.
* Propanoate <=> Propanoyl-CoA. Acetyl-CoA + Propanoate <=> Acetate + Propanoyl-CoA (R00928, EC 2.8.3.1). Catalysed by propionate CoA-transferase: SAR116_0923.
* myo-Inositol 4-phosphate <=> myo-Inositol. myo-Inositol 4-phosphate + H2O <=> myo-Inositol + Orthophosphate (R01186, EC 3.1.3.25). Catalysed by myo-inositol-1(or 4)-monophosphatase: SAR116_2283.
* 4-Aminobutyraldehyde <=> 4-Aminobutanoate. 4-Aminobutyraldehyde + NADP+ + H2O <=> 4-Aminobutanoate + NADPH + H+ (R01986, EC 1.2.1.3). Catalysed by aldehyde dehydrogenase (NAD+): SAR116_0754, SAR116_1715, SAR116_2169.
* 4-Aminobutyraldehyde <=> 4-Aminobutanoate. 4-Aminobutyraldehyde + NAD+ + H2O <=> 4-Aminobutanoate + NADH + H+ (R02549, EC 1.2.1.3). Catalysed by aldehyde dehydrogenase (NAD+): SAR116_0754, SAR116_1715, SAR116_2169.
* Putrescine <=> 4-Aminobutyraldehyde. Putrescine + Pyruvate <=> 4-Aminobutyraldehyde + L-Alanine (R08714, EC 2.6.1.113). Catalysed by putrescine---pyruvate transaminase: SAR116_1762, SAR116_2037.
* 3,4-Dihydroxymandelaldehyde <=> 3,4-Dihydroxyphenylethyleneglycol. 3,4-Dihydroxyphenylethyleneglycol + NAD+ <=> 3,4-Dihydroxymandelaldehyde + NADH + H+ (R04880, EC 1.1.1.1). Catalysed by S-(hydroxymethyl)glutathione dehydrogenase / alcohol dehydrogenase: SAR116_2012.
* Creatine <=> Sarcosine. Creatine + H2O <=> Sarcosine + Urea (R01566, EC 3.5.3.3). Catalysed by creatinase: SAR116_0762.
* L-Glutamate 5-semialdehyde <=> L-Glutamate. L-Glutamate 5-semialdehyde + NAD+ + H2O <=> L-Glutamate + NADH + H+ (R00245, EC 1.2.1.88). Catalysed by RHH-type transcriptional regulator, proline utilization regulon repressor / proline dehydrogenase / delta 1-pyrroline-5-carboxylate dehydrogenase: SAR116_0963.
* 3'-Phosphoadenylyl sulfate <=> Adenylyl sulfate. 3'-Phosphoadenylyl sulfate + H2O <=> Adenylyl sulfate + Orthophosphate (R00508, EC 3.1.3.7). Catalysed by 3'(2'), 5'-bisphosphate nucleotidase: SAR116_1533.
* Parapyruvate <=> Pyruvate. Parapyruvate <=> 2 Pyruvate (R00008, EC 4.1.3.17). Catalysed by 4-hydroxy-4-methyl-2-oxoglutarate aldolase: SAR116_2161.
* Galactitol <=> D-Tagatose. Galactitol + NAD+ <=> D-Tagatose + NADH + H+ (R02928, EC 1.1.1.16). Catalysed by galactitol 2-dehydrogenase / sorbitol dehydrogenase: SAR116_0966.
* Raffinose <=> Sucrose. Raffinose + H2O <=> D-Galactose + Sucrose (R01103, EC 3.2.1.22). Catalysed by alpha-galactosidase: SAR116_1196.
* Melibiose <=> D-Glucose. Melibiose + H2O <=> D-Galactose + D-Glucose (R01101, EC 3.2.1.22). Catalysed by alpha-galactosidase: SAR116_1196.
* D-Gal alpha 1->6D-Gal alpha 1->6D-Glucose <=> D-Galactose. D-Gal alpha 1->6D-Gal alpha 1->6D-Glucose + H2O <=> D-Galactose + Melibiose (R05549, EC 3.2.1.22). Catalysed by alpha-galactosidase: SAR116_1196.
* Raffinose <=> Stachyose. Stachyose + H2O <=> Raffinose + D-Galactose (R03634, EC 3.2.1.22). Catalysed by alpha-galactosidase: SAR116_1196.
* sn-Glycerol 3-phosphate <=> Glycerone phosphate. sn-Glycerol 3-phosphate + NAD+ <=> Glycerone phosphate + NADH + H+ (R00842, EC 1.1.1.94). Catalysed by glycerol-3-phosphate dehydrogenase (NAD(P)+): SAR116_1477.
* sn-Glycerol 3-phosphate <=> Glycerone phosphate. sn-Glycerol 3-phosphate + NADP+ <=> Glycerone phosphate + NADPH + H+ (R00844, EC 1.1.1.94). Catalysed by glycerol-3-phosphate dehydrogenase (NAD(P)+): SAR116_1477.
* sn-Glycerol 3-phosphate <=> Glycerol. ATP + Glycerol <=> ADP + sn-Glycerol 3-phosphate (R00847, EC 2.7.1.30). Catalysed by glycerol kinase: SAR116_0884.
